Path2Models BMID000000141900: Biosynthesis of type II polyketide products
Organism: Arthrobacter arilaitensis (strain DSM 16368 / CIP 108037 / JCM 13566 / Re117)
1 reaction and 1 gene.
The model assigns no subsystems; reactions are grouped by the KEGG pathway of their KEGG reaction, so a group may be only a fragment of its pathway. Arrows are two-way because the pipeline did not curate directions.

1. FMNH2:NAD+ oxidoreductase (MNXR55427_i), EC 1.5.1.-, 1.5.1.29, 1.5.1.39, 1.5.1.41, 1.5.1.42
   2 H(+) + NADH(2-) + flavin mononucleotide <-> FMNH2 + NAD(+)  (intracellular)
   Genes: AARI_RS03590 [AARI_06150]